AGORA2 Morganella morganii SC01: Glycine, serine, alanine, and threonine metabolism
Organism: Morganella morganii SC01
22 reactions and 36 genes.
Reactions are grouped by the subsystem they have in other AGORA2 strains.

1. O3-acetyl-L-serine:pyrazole 1-(2-amino-2-carboxyethyl)transferase
   O-Acetyl-L-serine + Pyrazole <=> Acetate + beta-Pyrazol-1-ylalanine + H+  (cytoplasm)
   Genes: WP_004239469.1

2. aspartate kinase, irreversible
   L-aspartate + ATP => 4-Phospho-L-aspartate + ADP  (cytoplasm)
   Genes: 1239989.3.2798.peg or 1239989.3.3480.peg or 1239989.3.382.peg

3. aspartate-semialdehyde dehydrogenase, EC 1.2.1.11
   L-Aspartate 4-semialdehyde + NADP+ + phosphate <=> 4-Phospho-L-aspartate + H+ + NADPH  (cytoplasm)
   Genes: 1239989.3.1058_2.peg or 1239989.3.1840_2.peg
   MetaNetX MNXR832

4. choline dehydrogenase, EC 1.1.1.-, 1.1.1.1
   Choline + NAD+ => betaine aldehyde + H+ + NADH  (cytoplasm)
   Genes: C790_RS02335 or C790_RS11760 or WP_036421229.1 or WP_004237682.1
   Rhea 33054; KEGG R08557; MetaNetX MNXR96697

5. glycerate dehydrogenase, EC 1.1.1.29
   H+ + 3-hydroxypyruvate + NADH <=> D-glycerate + NAD+  (cytoplasm)
   Genes: C790_RS03730 or C790_RS03730 or C790_RS03730
   MetaNetX MNXR2769

6. Glycerate dehydrogenase (NADP), EC 1.1.1.79, 1.1.1.81
   H+ + 3-hydroxypyruvate + NADPH <=> D-glycerate + NADP+  (cytoplasm)
   Genes: C790_RS03730 or C790_RS03730
   MetaNetX MNXR3016

7. homoserine dehydrogenase (NADH), EC 1.1.1.3
   L-homoserine + NAD+ <=> L-Aspartate 4-semialdehyde + H+ + NADH  (cytoplasm)
   Genes: 1239989.3.2798_1.peg or 1239989.3.3480_1.peg
   MetaNetX MNXR3044

8. homoserine dehydrogenase (NADPH), EC 1.1.1.3
   L-homoserine + NADP+ <=> L-Aspartate 4-semialdehyde + H+ + NADPH  (cytoplasm)
   Genes: 1239989.3.2798.peg or 1239989.3.3480.peg
   MetaNetX MNXR3045

9. homoserine kinase, EC 2.7.1.39
   ATP + L-homoserine => ADP + H+ + O-phosphonato-L-homoserine(2-)  (cytoplasm)
   Genes: 1239989.3.3481_6.peg
   Rhea 13988; KEGG R01771; MetaNetX MNXR100737

10. Threonine Synthase, EC 4.2.3.1
   H2O + O-phosphonato-L-homoserine(2-) => phosphate + L-threonine  (cytoplasm)
   Genes: 1239989.3.3482.peg
   KEGG R01466; MetaNetX MNXR104846

11. Threonine aldolase
   L-threonine => Acetaldehyde + Glycine  (cytoplasm)
   Genes: 1239989.3.3103.peg

12. glycine-cleavage complex, EC 1.4.4.2
   Glycine + H+ + Lipoylprotein => S-Aminomethyldihydrolipoylprotein + CO2  (cytoplasm)
   Genes: C790_RS17335
   MetaNetX MNXR55549

13. glycine cleavage complex, EC 2.1.2.10
   S-Aminomethyldihydrolipoylprotein + 5,6,7,8-Tetrahydrofolate => Dihydrolipolprotein + 5,10-Methylenetetrahydrofolate + Ammonium  (cytoplasm)
   Genes: (C790_RS17345 and C790_RS17340) or C790_RS05930 or WP_004235252.1
   MetaNetX MNXR82977

14. glycine-cleavage complex, EC 1.8.1.4
   Dihydrolipolprotein + NAD+ => H+ + Lipoylprotein + NADH  (cytoplasm)
   Genes: (C790_RS17340 and C790_RS17335) or unknown genes and C790_RS17340)
   MetaNetX MNXR2572

15. Glycine Hydroxymethyltransferase, Reversible, EC 2.1.2.1
   L-serine + 5,6,7,8-Tetrahydrofolate <=> Glycine + H2O + 5,10-Methylenetetrahydrofolate  (cytoplasm)
   Genes: 1239989.3.832.peg
   Rhea 15484; KEGG R00945; MetaNetX MNXR100142

16. L-Threonine Deaminase, EC 4.3.1.19
   L-threonine => 2-Oxobutanoate + Ammonium  (cytoplasm)
   Genes: 1239989.3.1498_3.peg or 1239989.3.2172_2.peg
   KEGG R00996; MetaNetX MNXR104714

17. O-carbamoyl-L-serine ammonia-lyase (decarboxylating; pyruvate-forming)
   H2O + H+ + O-Carbamoyl-L-serine <=> CO2 + 2 Ammonium + Pyruvate  (cytoplasm)
   Genes: WP_015422567.1 or WP_015422671.1

18. 3-Phospho-D-glycerateNAD+ 2-oxidoreductase, EC 1.1.1.95
   3-Phospho-D-glycerate + NAD+ <=> 3-phosphonatooxypyruvate(3-) + H+ + NADH  (cytoplasm)
   Genes: 1239989.3.3197.peg or 1239989.3.3820.peg
   MetaNetX MNXR4184

19. Phosphoserine Transaminase, EC 2.6.1.52
   3-phosphonatooxypyruvate(3-) + L-glutamate => 2-Oxoglutarate + O-Phospho-L-serine  (cytoplasm)
   Genes: 1239989.3.625_2.peg
   Rhea 14332; KEGG R04173; MetaNetX MNXR103225

20. Phosphoserine Phosphatase (L-Serine), EC 3.1.3.3
   H2O + O-Phospho-L-serine => phosphate + L-serine  (cytoplasm)
   Genes: 1239989.3.1158_4.peg or 1239989.3.3464_4.peg or 1239989.3.3931_4.peg or 1239989.3.734_4.peg
   Rhea 21211; KEGG R00582; MetaNetX MNXR103260

21. sarcosine oxidase, EC 1.5.3.1
   H2O + O2 + Sarcosine => formaldehyde + Glycine + Hydrogen peroxide  (cytoplasm)
   Genes: C790_RS03060 and unknown gene
   MetaNetX MNXR4772

22. d_Serine deaminase, EC 4.3.1.18
   D-serine => Ammonium + Pyruvate  (cytoplasm)
   Genes: C790_RS05420 or WP_036420884.1
   MetaNetX MNXR84189

Genes: WP_004239469.1, 1239989.3.1058_2.peg, 1239989.3.1840_2.peg, 1239989.3.2798.peg, 1239989.3.3480.peg, 1239989.3.382.peg, C790_RS02335, C790_RS11760, WP_036421229.1, WP_004237682.1, C790_RS17335, C790_RS17345, C790_RS17340, C790_RS05930, WP_004235252.1, 1239989.3.832.peg, C790_RS03730, 1239989.3.2798_1.peg, 1239989.3.3480_1.peg, 1239989.3.3481_6.peg, WP_015422567.1, WP_015422671.1, 1239989.3.3197.peg, 1239989.3.3820.peg, 1239989.3.625_2.peg, 1239989.3.1158_4.peg, 1239989.3.3464_4.peg, 1239989.3.3931_4.peg, 1239989.3.734_4.peg, C790_RS03060, C790_RS05420, WP_036420884.1, 1239989.3.3103.peg, 1239989.3.1498_3.peg, 1239989.3.2172_2.peg, 1239989.3.3482.peg